Exchange and demand reactions in Lactiplantibacillus paraplantarum DSM 10667
Subsystem of Lactobacillus paraplantarum DSM 10667 (Tjmoutinho/Lactobacillus), a genome-scale metabolic model of Lactiplantibacillus paraplantarum DSM 10667. It holds 98 reactions.

Boundary reactions, extracellular, both ways: H+; L-methionine R-oxide; Pb; Glycine; L-alanylglycine; ala-L-Thr-L; ala-L-glu-L; Salicin; Cd2+; GLUM; D-Fructose; Glycerol-3-phosphate; H2O; L-Glutamate; Na+; Cu2+; D-Mannitol; Cys-Gly; GLCN; NH3; Fe2+; Maltose; Glycerol; Gly-Met; Phosphate; L-Methionine; Choline sulfate; Zn2+; Choline; ala-L-asp-L; Sucrose; Dulcose; Gly-Phe; D-Serine; L-Serine; Xylose; Ferrichrome; D-Methionine; N-Acetyl-D-glucosamine; Butyro-betaine; Gly-Cys; Ursin; XAN; Gly-Gln; Allantoin; Riboflavin; Sorbitol; D-Alanine; L-Malate; 2-Oxoglutarate; Cytosine; Mg; D-Mannose; Thiamin; L-Lactate; L-Lysine; BET; Gly-Tyr; fe3; Mn2+; Co2+; ARSENOBETAINE; L-Methionine S-oxide; Hg2+; Ala-Leu; gly-asp-L; D-Glucose; TRHL; HYXN; crotonobetaine; gly-pro-L; Gly-Leu; BIOT; O2; gly-glu-L; Ala-Gln; Uracil; L-Glutamine; met-L-ala-L; gly-asn-L; K+; Ala-His; CELB; CO2; Lanosterol; ocdca; Cl-; Heme; Ca2+; Spermidine; Menaquinone 7; PAN; Nicotinamide ribonucleotide; Folate; L-Isoleucine; Sulfate; L-Valine.
Boundary reactions, cytosol, both ways: Biomass.